A KEGG organism pathway
Organism: Colletotrichum higginsianum (Eukaryotes > Fungi > Ascomycetes > Sordariomycetes)
Projected from a reference pathway through KEGG orthologs, so not all of it need apply to this organism.
Only part of this genome's gene assignments is listed here. (part 4 of 11)

## Reaction sequence 49
Step 2: Geranyl diphosphate + Isopentenyl diphosphate <=> trans,trans-Farnesyl diphosphate. Geranyl diphosphate + Isopentenyl diphosphate <=> Diphosphate + trans,trans-Farnesyl diphosphate (R02003, EC 2.5.1.10). Catalysed by farnesyl diphosphate synthase: CH63R_04317; geranylgeranyl diphosphate synthase, type III: CH63R_05480, CH63R_09297.
Step 3: trans,trans-Farnesyl diphosphate + Isopentenyl diphosphate <=> Geranylgeranyl diphosphate. trans,trans-Farnesyl diphosphate + Isopentenyl diphosphate <=> Diphosphate + Geranylgeranyl diphosphate (R02061, EC 2.5.1.29). Catalysed by geranylgeranyl diphosphate synthase, type III: CH63R_05480, CH63R_09297.

## Reaction sequence 50
Step 1: L-Glutamate <=> L-Glutamyl 5-phosphate. ATP + L-Glutamate <=> ADP + L-Glutamyl 5-phosphate (R00239, EC 2.7.2.11). Catalysed by glutamate 5-kinase: CH63R_02821.
Step 2: L-Glutamyl 5-phosphate <=> L-Glutamate 5-semialdehyde. L-Glutamate 5-semialdehyde + Orthophosphate + NADP+ <=> L-Glutamyl 5-phosphate + NADPH + H+ (R03313, EC 1.2.1.41). Catalysed by glutamate-5-semialdehyde dehydrogenase: CH63R_09053.
Step 3: L-Glutamate 5-semialdehyde <=> (S)-1-Pyrroline-5-carboxylate. L-Glutamate 5-semialdehyde <=> (S)-1-Pyrroline-5-carboxylate + H2O (R03314). Non-enzymatic.
Step 4: (S)-1-Pyrroline-5-carboxylate <=> L-Proline. L-Proline + NADP+ <=> (S)-1-Pyrroline-5-carboxylate + NADPH + H+ (R01251, EC 1.5.1.2). Catalysed by pyrroline-5-carboxylate reductase: CH63R_02675, CH63R_03839, CH63R_10528.

## Reaction sequence 51
Step 1: Triacylglycerol <=> 1,2-Diacyl-sn-glycerol. Triacylglycerol + H2O <=> 1,2-Diacyl-sn-glycerol + Fatty acid (R02250, EC 3.1.1.3). Catalysed by triacylglycerol lipase: CH63R_09363; TAG lipase / steryl ester hydrolase / phospholipase A2 / LPA acyltransferase: CH63R_06336; TAG lipase / lysophosphatidylethanolamine acyltransferase: CH63R_00816; lipase ATG15: CH63R_02970.
Step 2: 1,2-Diacyl-sn-glycerol <=> 1-Acylglycerol. 1,2-Diacyl-sn-glycerol + H2O <=> 1-Acylglycerol + Fatty acid (R02687, EC 3.1.1.3). Catalysed by triacylglycerol lipase: CH63R_09363; TAG lipase / steryl ester hydrolase / phospholipase A2 / LPA acyltransferase: CH63R_06336; TAG lipase / lysophosphatidylethanolamine acyltransferase: CH63R_00816; lipase ATG15: CH63R_02970.
Step 3: 1-Acylglycerol <=> Glycerol. 1-Acylglycerol + H2O <=> Glycerol + Fatty acid (R01351, EC 3.1.1.23). Catalysed by acylglycerol lipase: CH63R_12984; acylglycerol lipase: CH63R_04254.

## Reaction sequence 52
Step 1: alpha-D-Glucose <=> alpha-D-Glucose 6-phosphate. Reaction R01786 (CH63R_00761, CH63R_03744, CH63R_07138, CH63R_08064), as in step 1 of reaction sequence 8.
Step 2: alpha-D-Glucose 6-phosphate <=> D-Glucose 1-phosphate. D-Glucose 1-phosphate <=> alpha-D-Glucose 6-phosphate (R00959, EC 5.4.2.2). Catalysed by phosphoglucomutase: CH63R_11617.
Step 3: D-Glucose 1-phosphate <=> UDP-glucose. UTP + D-Glucose 1-phosphate <=> Diphosphate + UDP-glucose (R00289, EC 2.7.7.9). Catalysed by UTP--glucose-1-phosphate uridylyltransferase: CH63R_01083.

## Reaction sequence 53
Step 1: Pectin <=> Pectate. Pectin + n H2O <=> n Methanol + Pectate (R02362, EC 3.1.1.11). Catalysed by pectinesterase: CH63R_08787, CH63R_11451, CH63R_12142.
Step 2: Pectate <=> Digalacturonate. Pectate + H2O <=> Digalacturonate + Pectate (R02360, EC 3.2.1.15). Catalysed by polygalacturonase: CH63R_01880, CH63R_08593, CH63R_13212.
Step 3: Digalacturonate <=> D-Galacturonate. Digalacturonate + H2O <=> 2 D-Galacturonate (R07413, EC 3.2.1.67). Catalysed by galacturan 1,4-alpha-galacturonidase: CH63R_03212, CH63R_03421, CH63R_05604, CH63R_07268, CH63R_07389, CH63R_13535, CH63R_14211.

## Reaction sequence 54
Step 1: Ethanolamine <=> Ethanolamine phosphate. ATP + Ethanolamine <=> ADP + Ethanolamine phosphate (R01468, EC 2.7.1.82). Catalysed by ethanolamine kinase: CH63R_11833.
Step 2: Ethanolamine phosphate <=> CDP-ethanolamine. CTP + Ethanolamine phosphate <=> Diphosphate + CDP-ethanolamine (R02038, EC 2.7.7.14). Catalysed by ethanolamine-phosphate cytidylyltransferase: CH63R_08518.
Step 3: CDP-ethanolamine <=> Phosphatidylethanolamine. CDP-ethanolamine + 1,2-Diacyl-sn-glycerol <=> CMP + Phosphatidylethanolamine (R02057, EC 2.7.8.1). Catalysed by ethanolaminephosphotransferase: CH63R_05917, CH63R_07494.

## Reaction sequence 55
Step 1: Phosphatidate <=> CDP-diacylglycerol. CTP + Phosphatidate <=> Diphosphate + CDP-diacylglycerol (R01799, EC 2.7.7.41). Catalysed by phosphatidate cytidylyltransferase: CH63R_05327.
Step 2: CDP-diacylglycerol <=> Phosphatidylserine. CDP-diacylglycerol + L-Serine <=> CMP + Phosphatidylserine (R01800, EC 2.7.8.8). Catalysed by CDP-diacylglycerol---serine O-phosphatidyltransferase: CH63R_01151.
Step 3: Phosphatidylserine <=> Phosphatidylethanolamine. Phosphatidylserine <=> Phosphatidylethanolamine + CO2 (R02055, EC 4.1.1.65). Catalysed by phosphatidylserine decarboxylase: CH63R_02221, CH63R_02323, CH63R_09371, CH63R_13019.

## Reaction sequence 56
Step 1: Carbamoyl phosphate + L-Ornithine <=> L-Citrulline. Carbamoyl phosphate + L-Ornithine <=> Orthophosphate + L-Citrulline (R01398, EC 2.1.3.3). Catalysed by ornithine carbamoyltransferase: CH63R_10106.
Step 2: L-Citrulline + L-Aspartate <=> N-(L-Arginino)succinate. ATP + L-Citrulline + L-Aspartate <=> AMP + Diphosphate + N-(L-Arginino)succinate (R01954, EC 6.3.4.5). Catalysed by argininosuccinate synthase: CH63R_06108, CH63R_12491.
Step 3: N-(L-Arginino)succinate <=> L-Arginine + Fumarate. N-(L-Arginino)succinate <=> Fumarate + L-Arginine (R01086, EC 4.3.2.1). Catalysed by argininosuccinate lyase: CH63R_11852, CH63R_13144.

## Reaction sequence 57 (genes listed for only part of it)
Step 1: D-Glucose 1-phosphate <=> UDP-glucose. Reaction R00289 (CH63R_01083), as in step 3 of reaction sequence 52.
Step 2: UDP-glucose <=> Amylose. UDP-glucose + Amylose <=> UDP + Amylose (R00292, EC 2.4.1.11). Catalysed by glycogen synthase: CH63R_04134; glycogenin: CH63R_04287, CH63R_12987.
Step 3: From the substrate of step 1: D-Glucose 1-phosphate <=> ADP-glucose. Reaction R00948.
Step 4: ADP-glucose <=> Amylose. Reaction R02421.
Step 5: Amylose <=> Starch (R02110, EC 2.4.1.18). Catalysed by 1,4-alpha-glucan branching enzyme: CH63R_12680.

## Reaction sequence 58
Step 1: L-Histidine <=> Hercynine. L-Histidine + 3 S-Adenosyl-L-methionine + H+ <=> Hercynine + 3 S-Adenosyl-L-homocysteine (R01169, EC 2.1.1.44). Catalysed by L-histidine Nalpha-methyltransferase / hercynylcysteine S-oxide synthase: CH63R_04852.
Step 2: Hercynine <=> S-(Hercyn-2-yl)-L-cysteine S-oxide. Hercynine + L-Cysteine + Oxygen <=> S-(Hercyn-2-yl)-L-cysteine S-oxide + H2O (R11014, EC 1.21.3.10). Catalysed by L-histidine Nalpha-methyltransferase / hercynylcysteine S-oxide synthase: CH63R_04852.
Step 3: S-(Hercyn-2-yl)-L-cysteine S-oxide <=> Ergothioneine. S-(Hercyn-2-yl)-L-cysteine S-oxide + Reduced acceptor <=> Ergothioneine + Pyruvate + Ammonia + Acceptor (R11023, EC 4.4.1.36). Catalysed by hercynylcysteine S-oxide lyase: CH63R_05299.

## Reaction sequence 59
Step 1: D-Mannose <=> D-Mannose 6-phosphate. ATP + D-Mannose <=> ADP + D-Mannose 6-phosphate (R01326, EC 2.7.1.1). Catalysed by hexokinase: CH63R_00761, CH63R_03744, CH63R_07138, CH63R_08064.
Step 2: D-Mannose 6-phosphate <=> D-Mannose 1-phosphate (R01818, EC 5.4.2.8). Catalysed by phosphomannomutase: CH63R_00772.
Step 3: D-Mannose 1-phosphate <=> GDP-mannose. GTP + D-Mannose 1-phosphate <=> Diphosphate + GDP-mannose (R00885, EC 2.7.7.13). Catalysed by mannose-1-phosphate guanylyltransferase: CH63R_08197, CH63R_08507.

## Reaction sequence 60
Step 1: L-Arginine <=> L-Ornithine. L-Arginine + H2O <=> L-Ornithine + Urea (R00551, EC 3.5.3.1). Catalysed by arginase: CH63R_09701, CH63R_11462.
Step 2: L-Ornithine <=> Putrescine. L-Ornithine <=> Putrescine + CO2 (R00670, EC 4.1.1.17). Catalysed by ornithine decarboxylase: CH63R_04060.

## Reaction sequence 61
Step 1: L-Glutamate <=> gamma-L-Glutamyl-L-cysteine. ATP + L-Glutamate + L-Cysteine <=> ADP + Orthophosphate + gamma-L-Glutamyl-L-cysteine (R00894, EC 6.3.2.2). Catalysed by glutamate---cysteine ligase catalytic subunit: CH63R_09188; glutamate---cysteine ligase regulatory subunit: CH63R_09324.
Step 2: gamma-L-Glutamyl-L-cysteine <=> Glutathione. ATP + gamma-L-Glutamyl-L-cysteine + Glycine <=> ADP + Orthophosphate + Glutathione (R00497, EC 6.3.2.3). Catalysed by glutathione synthase: CH63R_02665.

## Reaction sequence 62
Step 1: Sphingosine <=> Sphingosine 1-phosphate. Sphingosine + ATP <=> Sphingosine 1-phosphate + ADP (R01926, EC 2.7.1.91). Catalysed by sphingosine kinase: CH63R_00061.
Step 2: Sphingosine 1-phosphate <=> Ethanolamine phosphate. Sphingosine 1-phosphate <=> Ethanolamine phosphate + Hexadecenal (R06516, EC 4.1.2.27). Catalysed by sphinganine-1-phosphate aldolase: CH63R_10073.

## Reaction sequence 63
Step 1: Starch <=> D-Glucose 1-phosphate. Starch + Orthophosphate <=> Amylose + D-Glucose 1-phosphate (R02111, EC 2.4.1.1). Catalysed by glycogen phosphorylase: CH63R_04607; glycogen debranching enzyme: CH63R_11243.
Step 2: D-Glucose 1-phosphate <=> D-Glucose 6-phosphate (R08639, EC 5.4.2.2). Catalysed by phosphoglucomutase: CH63R_11617.

## Reaction sequence 64
Step 1: Octanoyl-[acp] <=> [Glycine cleavage system H]-N6-octanoyl-L-lysine. Octanoyl-[acp] + Glycine cleavage system H <=> [Glycine cleavage system H]-N6-octanoyl-L-lysine + Acyl-carrier protein (R12428, EC 2.3.1.181). Catalysed by lipoyl(octanoyl) transferase 2: CH63R_06976.
Step 2: [Glycine cleavage system H]-N6-octanoyl-L-lysine <=> Dihydrolipoylprotein. [Glycine cleavage system H]-N6-octanoyl-L-lysine + [Fe-S] cluster scaffold protein carrying a [4Fe-4S]2+ cluster + 2 S-Adenosyl-L-methionine + 2 Reduced [2Fe-2S] ferredoxin + 8 H+ <=> Dihydrolipoylprotein + [Fe-S] cluster scaffold protein + 2 Hydrogen sulfide + 4 Fe2+ + 2 L-Methionine + 2 5'-Deoxyadenosine + 2 Oxidized [2Fe-2S] ferredoxin (R12424, EC 2.8.1.8). Catalysed by lipoyl synthase: CH63R_07031.

## Reaction sequence 65 (genes listed for only part of it)
Step 1: Palmitoyl-CoA <=> trans-Hexadec-2-enoyl-CoA. Palmitoyl-CoA + FAD <=> trans-Hexadec-2-enoyl-CoA + FADH2 (R01279, EC 1.3.3.6, 1.3.8.7). Catalysed by acyl-CoA oxidase: CH63R_11258; acyl-CoA dehydrogenase: CH63R_04256, CH63R_12147.
Step 2: trans-Hexadec-2-enoyl-CoA <=> (S)-3-Hydroxyhexadecanoyl-CoA. (S)-3-Hydroxyhexadecanoyl-CoA <=> trans-Hexadec-2-enoyl-CoA + H2O (R04738, EC 4.2.1.17). Catalysed by enoyl-CoA hydratase: CH63R_02202, CH63R_02957.
Step 3: (S)-3-Hydroxyhexadecanoyl-CoA <=> 3-Oxopalmitoyl-CoA. Reaction R04737.
Step 4: 3-Oxopalmitoyl-CoA <=> Tetradecanoyl-CoA + Acetyl-CoA. Tetradecanoyl-CoA + Acetyl-CoA <=> CoA + 3-Oxopalmitoyl-CoA (R03991, EC 2.3.1.16). Catalysed by acetyl-CoA acyltransferase 1: CH63R_05320, CH63R_14072.
Step 5: Tetradecanoyl-CoA <=> trans-Tetradec-2-enoyl-CoA. Tetradecanoyl-CoA + FAD <=> trans-Tetradec-2-enoyl-CoA + FADH2 (R03990, EC 1.3.3.6, 1.3.8.7). Catalysed by acyl-CoA oxidase: CH63R_11258; acyl-CoA dehydrogenase: CH63R_04256, CH63R_12147.
Step 6: trans-Tetradec-2-enoyl-CoA <=> (S)-3-Hydroxytetradecanoyl-CoA. (S)-3-Hydroxytetradecanoyl-CoA <=> trans-Tetradec-2-enoyl-CoA + H2O (R04740, EC 4.2.1.17). Catalysed by enoyl-CoA hydratase: CH63R_02202, CH63R_02957.
Step 7: (S)-3-Hydroxytetradecanoyl-CoA <=> 3-Oxotetradecanoyl-CoA. Reaction R04739.
Step 8: 3-Oxotetradecanoyl-CoA <=> Lauroyl-CoA + Acetyl-CoA. Lauroyl-CoA + Acetyl-CoA <=> CoA + 3-Oxotetradecanoyl-CoA (R03858, EC 2.3.1.16). Catalysed by acetyl-CoA acyltransferase 1: CH63R_05320, CH63R_14072.
Step 9: Lauroyl-CoA <=> 2-trans-Dodecenoyl-CoA. Lauroyl-CoA + FAD <=> 2-trans-Dodecenoyl-CoA + FADH2 (R03857, EC 1.3.3.6, 1.3.8.7). Catalysed by acyl-CoA oxidase: CH63R_11258; acyl-CoA dehydrogenase: CH63R_04256, CH63R_12147.
Step 10: 2-trans-Dodecenoyl-CoA <=> (S)-3-Hydroxydodecanoyl-CoA. (S)-3-Hydroxydodecanoyl-CoA <=> 2-trans-Dodecenoyl-CoA + H2O (R04170, EC 4.2.1.17). Catalysed by enoyl-CoA hydratase: CH63R_02202, CH63R_02957.
Step 11: (S)-3-Hydroxydodecanoyl-CoA <=> 3-Oxododecanoyl-CoA. Reaction R04741.
Step 12: 3-Oxododecanoyl-CoA <=> Decanoyl-CoA + Acetyl-CoA. Decanoyl-CoA + Acetyl-CoA <=> CoA + 3-Oxododecanoyl-CoA (R04742, EC 2.3.1.16). Catalysed by acetyl-CoA acyltransferase 1: CH63R_05320, CH63R_14072.
Step 13: Decanoyl-CoA <=> trans-Dec-2-enoyl-CoA. Decanoyl-CoA + FAD <=> trans-Dec-2-enoyl-CoA + FADH2 (R04754, EC 1.3.3.6, 1.3.8.7). Catalysed by acyl-CoA oxidase: CH63R_11258; acyl-CoA dehydrogenase: CH63R_04256, CH63R_12147.
Step 14: trans-Dec-2-enoyl-CoA <=> (S)-Hydroxydecanoyl-CoA. (S)-Hydroxydecanoyl-CoA <=> trans-Dec-2-enoyl-CoA + H2O (R04744, EC 4.2.1.17). Catalysed by enoyl-CoA hydratase: CH63R_02202, CH63R_02957.
Step 15: (S)-Hydroxydecanoyl-CoA <=> 3-Oxodecanoyl-CoA. Reaction R04743.
Step 16: 3-Oxodecanoyl-CoA <=> Octanoyl-CoA + Acetyl-CoA. Octanoyl-CoA + Acetyl-CoA <=> CoA + 3-Oxodecanoyl-CoA (R03778, EC 2.3.1.16). Catalysed by acetyl-CoA acyltransferase 1: CH63R_05320, CH63R_14072.
Step 17: Octanoyl-CoA <=> trans-Oct-2-enoyl-CoA. Octanoyl-CoA + FAD <=> trans-Oct-2-enoyl-CoA + FADH2 (R03777, EC 1.3.3.6, 1.3.8.7). Catalysed by acyl-CoA oxidase: CH63R_11258; acyl-CoA dehydrogenase: CH63R_04256, CH63R_12147.
Step 18: trans-Oct-2-enoyl-CoA <=> (S)-3-Hydroxyoctanoyl-CoA. (S)-3-Hydroxyoctanoyl-CoA <=> trans-Oct-2-enoyl-CoA + H2O (R04746, EC 4.2.1.17). Catalysed by enoyl-CoA hydratase: CH63R_02202, CH63R_02957.
Step 19: (S)-3-Hydroxyoctanoyl-CoA <=> 3-Oxooctanoyl-CoA. Reaction R04745.
Step 20: 3-Oxooctanoyl-CoA <=> Hexanoyl-CoA + Acetyl-CoA. Hexanoyl-CoA + Acetyl-CoA <=> CoA + 3-Oxooctanoyl-CoA (R04747, EC 2.3.1.16). Catalysed by acetyl-CoA acyltransferase 1: CH63R_05320, CH63R_14072.
Step 21: Hexanoyl-CoA <=> trans-Hex-2-enoyl-CoA. Hexanoyl-CoA + FAD <=> trans-Hex-2-enoyl-CoA + FADH2 (R04751, EC 1.3.3.6, 1.3.8.5, 1.3.8.7). Catalysed by acyl-CoA oxidase: CH63R_11258; acyl-CoA dehydrogenase: CH63R_04256, CH63R_12147; short-chain 2-methylacyl-CoA dehydrogenase: CH63R_13590.
Step 22: trans-Hex-2-enoyl-CoA <=> (S)-Hydroxyhexanoyl-CoA. (S)-Hydroxyhexanoyl-CoA <=> trans-Hex-2-enoyl-CoA + H2O (R04749, EC 4.2.1.17). Catalysed by enoyl-CoA hydratase: CH63R_02202, CH63R_02957.
Step 23: (S)-Hydroxyhexanoyl-CoA <=> 3-Oxohexanoyl-CoA. Reaction R04748.
Step 24: 3-Oxohexanoyl-CoA <=> Butanoyl-CoA + Acetyl-CoA. Acetyl-CoA + Butanoyl-CoA <=> CoA + 3-Oxohexanoyl-CoA (R01177, EC 2.3.1.16, 2.3.1.9). Catalysed by acetyl-CoA C-acetyltransferase: CH63R_05764; acetyl-CoA acyltransferase 1: CH63R_05320, CH63R_14072.
Step 25: Butanoyl-CoA <=> Crotonoyl-CoA. Butanoyl-CoA + FAD <=> FADH2 + Crotonoyl-CoA (R01175, EC 1.3.3.6, 1.3.8.7). Catalysed by acyl-CoA oxidase: CH63R_11258; acyl-CoA dehydrogenase: CH63R_04256, CH63R_12147; short-chain 2-methylacyl-CoA dehydrogenase: CH63R_13590.
Step 26: Crotonoyl-CoA <=> (S)-3-Hydroxybutanoyl-CoA. (S)-3-Hydroxybutanoyl-CoA <=> Crotonoyl-CoA + H2O (R03026, EC 4.2.1.17). Catalysed by enoyl-CoA hydratase: CH63R_02202, CH63R_02957.
Step 27: (S)-3-Hydroxybutanoyl-CoA <=> Acetoacetyl-CoA. Reaction R01975.
Step 28: Acetoacetyl-CoA <=> Acetyl-CoA. Reaction R00238 (CH63R_05764, CH63R_05320, CH63R_14072), as in step 1 of reaction sequence 18.

## Reaction sequence 66 (genes listed for only part of it)
Step 1: trans,trans-Farnesyl diphosphate <=> Presqualene diphosphate. Reaction R00702 (CH63R_06219), as in step 1 of reaction sequence 2.
Step 2: Presqualene diphosphate <=> Squalene. Reaction R02872 (CH63R_06219), as in step 2 of reaction sequence 2.
Step 3: Squalene <=> (S)-2,3-Epoxysqualene. Reaction R02874 (CH63R_04644), as in step 3 of reaction sequence 2.
Step 4: (S)-2,3-Epoxysqualene <=> Lanosterol. Reaction R03199 (CH63R_03890, CH63R_07103), as in step 4 of reaction sequence 2.
Step 5: Lanosterol <=> 4,4-Dimethyl-5alpha-cholesta-8,14,24-trien-3beta-ol. Reaction R05640 (CH63R_00204, CH63R_00557), as in step 5 of reaction sequence 2.
Step 6: 4,4-Dimethyl-5alpha-cholesta-8,14,24-trien-3beta-ol <=> 14-Demethyllanosterol. Reaction R05639 (CH63R_03458, CH63R_08596), as in step 6 of reaction sequence 2.
Step 7: 14-Demethyllanosterol <=> 4alpha-Methylzymosterol-4-carboxylate. Reaction R07509 (CH63R_03833, CH63R_04639, CH63R_13325), as in step 7 of reaction sequence 2.
Step 8: 4alpha-Methylzymosterol-4-carboxylate <=> 3-Keto-4-methylzymosterol. Reaction R07494 (CH63R_00640), as in step 8 of reaction sequence 2.
Step 9: 3-Keto-4-methylzymosterol <=> 4alpha-Methylzymosterol. Reaction R07495 (CH63R_08186), as in step 9 of reaction sequence 2.
Step 10: 4alpha-Methylzymosterol <=> 4alpha-Carboxy-5alpha-cholesta-8,24-dien-3beta-ol. Reaction R12403 (CH63R_03833, CH63R_04639, CH63R_13325), as in step 10 of reaction sequence 2.
Step 11: 4alpha-Carboxy-5alpha-cholesta-8,24-dien-3beta-ol <=> Zymosterone. Reaction R12404 (CH63R_00640), as in step 11 of reaction sequence 2.
Step 12: Zymosterone <=> Zymosterol. Reaction R12405 (CH63R_08186), as in step 12 of reaction sequence 2.
Step 13: Zymosterol <=> 5alpha-Cholest-8-en-3beta-ol. Reaction R07498.
Step 14: 5alpha-Cholest-8-en-3beta-ol <=> Lathosterol. Lathosterol <=> 5alpha-Cholest-8-en-3beta-ol (R03353, EC 5.3.3.5). Catalysed by cholestenol Delta-isomerase: CH63R_02266, CH63R_05161.
Step 15: Lathosterol <=> 7-Dehydrocholesterol. Lathosterol + 2 Ferrocytochrome b5 + Oxygen + 2 H+ <=> 7-Dehydrocholesterol + 2 Ferricytochrome b5 + 2 H2O (R07215, EC 1.14.19.20). Catalysed by Delta7-sterol 5-desaturase: CH63R_00352, CH63R_02632.
Step 16: 7-Dehydrocholesterol <=> Cholesterol. Cholesterol + NAD+ <=> 7-Dehydrocholesterol + NADH + H+ (R01451, EC 1.3.1.21). Catalysed by 7-dehydrocholesterol reductase: CH63R_14260. Alternatively: Cholesterol + NADP+ <=> 7-Dehydrocholesterol + NADPH + H+ (R01456, EC 1.3.1.21). Catalysed by 7-dehydrocholesterol reductase: CH63R_14260.

## Reaction sequence 67
Step 1: Dolichyl phosphate <=> N-Acetyl-D-glucosaminyldiphosphodolichol. UDP-N-acetyl-alpha-D-glucosamine + Dolichyl phosphate <=> UMP + N-Acetyl-D-glucosaminyldiphosphodolichol (R05969, EC 2.7.8.15). Catalysed by UDP-N-acetylglucosamine--dolichyl-phosphate N-acetylglucosaminephosphotransferase: CH63R_07868.
Step 2: N-Acetyl-D-glucosaminyldiphosphodolichol <=> N,N'-Chitobiosyldiphosphodolichol. UDP-N-acetyl-D-glucosamine + N-Acetyl-D-glucosaminyldiphosphodolichol <=> UDP + N,N'-Chitobiosyldiphosphodolichol (R05970, EC 2.4.1.141). Catalysed by beta-1,4-N-acetylglucosaminyltransferase: CH63R_10703.
Step 3: N,N'-Chitobiosyldiphosphodolichol <=> (GlcNAc)2 (Man)1 (PP-Dol)1. GDP-D-mannose + N,N'-Chitobiosyldiphosphodolichol <=> GDP + G00003 (R05972, EC 2.4.1.142). Catalysed by beta-1,4-mannosyltransferase: CH63R_13965.
Step 4: (GlcNAc)2 (Man)1 (PP-Dol)1 <=> (GlcNAc)2 (Man)2 (PP-Dol)1. GDP-D-mannose + G00003 <=> GDP + G00004 (R05973, EC 2.4.1.132). Catalysed by alpha-1,3/alpha-1,6-mannosyltransferase: CH63R_10845.
Step 5: (GlcNAc)2 (Man)2 (PP-Dol)1 <=> (GlcNAc)2 (Man)3 (PP-Dol)1. GDP-D-mannose + G00004 <=> GDP + G00005 (R06238, EC 2.4.1.257). Catalysed by alpha-1,3/alpha-1,6-mannosyltransferase: CH63R_10845.
Step 6: (GlcNAc)2 (Man)3 (PP-Dol)1 <=> (GlcNAc)2 (Man)4 (PP-Dol)1. G00005 + GDP-D-mannose <=> G10526 + GDP (R06127, EC 2.4.1.131). Catalysed by alpha-1,2-mannosyltransferase: CH63R_10054.
Step 7: (GlcNAc)2 (Man)4 (PP-Dol)1 <=> (GlcNAc)2 (Man)5 (PP-Dol)1. G10526 + GDP-D-mannose <=> G00006 + GDP (R06128, EC 2.4.1.131). Catalysed by alpha-1,2-mannosyltransferase: CH63R_10054.
Step 8: (GlcNAc)2 (Man)5 (PP-Dol)1 <=> (GlcNAc)2 (Man)6 (PP-Dol)1. Dolichyl phosphate D-mannose + G00006 <=> Dolichyl phosphate + G10595 (R06258, EC 2.4.1.258). Catalysed by alpha-1,3-mannosyltransferase: CH63R_13579.
Step 9: (GlcNAc)2 (Man)6 (PP-Dol)1 <=> (GlcNAc)2 (Man)7 (PP-Dol)1. Dolichyl phosphate D-mannose + G10595 <=> Dolichyl phosphate + G10596 (R06259, EC 2.4.1.259). Catalysed by alpha-1,2-mannosyltransferase: CH63R_13678.
Step 10: (GlcNAc)2 (Man)7 (PP-Dol)1 <=> (GlcNAc)2 (Man)8 (PP-Dol)1. Dolichyl phosphate D-mannose + G10596 <=> Dolichyl phosphate + G10597 (R06260, EC 2.4.1.260). Catalysed by alpha-1,6-mannosyltransferase: CH63R_00467.
Step 11: (GlcNAc)2 (Man)8 (PP-Dol)1 <=> (GlcNAc)2 (Man)9 (PP-Dol)1. Dolichyl phosphate D-mannose + G10597 <=> Dolichyl phosphate + G00007 (R06261, EC 2.4.1.261). Catalysed by alpha-1,2-mannosyltransferase: CH63R_13678.
Step 12: From the substrate of step 1: Dolichyl phosphate <=> Dolichyl beta-D-glucosyl phosphate. UDP-glucose + Dolichyl phosphate <=> UDP + Dolichyl beta-D-glucosyl phosphate (R01005, EC 2.4.1.117). Catalysed by dolichyl-phosphate beta-glucosyltransferase: CH63R_04649.
Step 13: Dolichyl beta-D-glucosyl phosphate + (GlcNAc)2 (Man)9 (PP-Dol)1 <=> (Glc)1 (GlcNAc)2 (Man)9 (PP-Dol)1. Dolichyl D-glucosyl phosphate + G00007 <=> Dolichyl phosphate + G10598 (R06262, EC 2.4.1.267). Catalysed by alpha-1,3-glucosyltransferase: CH63R_00439.
Step 14: (Glc)1 (GlcNAc)2 (Man)9 (PP-Dol)1 <=> (Glc)2 (GlcNAc)2 (Man)9 (PP-Dol)1. Dolichyl D-glucosyl phosphate + G10598 <=> Dolichyl phosphate + G10599 (R06263, EC 2.4.1.265). Catalysed by alpha-1,3-glucosyltransferase: CH63R_02989.
Step 15: (Glc)2 (GlcNAc)2 (Man)9 (PP-Dol)1 <=> (Glc)3 (GlcNAc)2 (Man)9 (PP-Dol)1. Dolichyl D-glucosyl phosphate + G10599 <=> Dolichyl phosphate + G00008 (R06264, EC 2.4.1.256). Catalysed by alpha-1,2-glucosyltransferase: CH63R_13556.

## Reaction sequence 68 (genes listed for only part of it)
Step 1: CO2 + D-Ribulose 1,5-bisphosphate <=> 3-Phospho-D-glycerate. Reaction R00024.
Step 2: 3-Phospho-D-glycerate <=> 3-Phospho-D-glyceroyl phosphate. Reaction R01512 (CH63R_00036), as in step 7 of reaction sequence 8.
Step 3: 3-Phospho-D-glyceroyl phosphate <=> D-Glyceraldehyde 3-phosphate. Reaction R01061 (CH63R_10139), as in step 6 of reaction sequence 8.
Step 4: D-Glyceraldehyde 3-phosphate <=> Glycerone phosphate. Reaction R01015 (CH63R_02400, CH63R_12167), as in step 5 of reaction sequence 8.
Step 5: D-Glyceraldehyde 3-phosphate + Glycerone phosphate <=> D-Fructose 1,6-bisphosphate. Reaction R01068 (CH63R_06123, CH63R_06281, CH63R_06423), as in step 4 of reaction sequence 8.
Step 6: D-Fructose 1,6-bisphosphate <=> D-Fructose 6-phosphate. Reaction R00762 (CH63R_14161), as in step 8 of reaction sequence 13.
Step 7: D-Fructose 6-phosphate + D-Glyceraldehyde 3-phosphate <=> D-Erythrose 4-phosphate + D-Xylulose 5-phosphate. Reaction R01067 (CH63R_08742), as in step 1 of reaction sequence 28.
Step 8: D-Erythrose 4-phosphate + Glycerone phosphate <=> Sedoheptulose 1,7-bisphosphate. Sedoheptulose 1,7-bisphosphate <=> Glycerone phosphate + D-Erythrose 4-phosphate (R01829, EC 4.1.2.13). Catalysed by fructose-bisphosphate aldolase, class II: CH63R_06123, CH63R_06281, CH63R_06423.
Step 9: From the product of step 7: D-Erythrose 4-phosphate + D-Fructose 6-phosphate <=> Sedoheptulose 7-phosphate + D-Glyceraldehyde 3-phosphate. Reaction R08575 (CH63R_07092, CH63R_07184), as in step 2 of reaction sequence 28.
Step 10: From the product of step 8: Sedoheptulose 1,7-bisphosphate <=> Sedoheptulose 7-phosphate. Sedoheptulose 1,7-bisphosphate + H2O <=> Sedoheptulose 7-phosphate + Orthophosphate (R01845, EC 3.1.3.37). Catalysed by sedoheptulose-bisphosphatase: CH63R_05607.
Step 11: Sedoheptulose 7-phosphate + D-Glyceraldehyde 3-phosphate <=> D-Ribose 5-phosphate + D-Xylulose 5-phosphate. Reaction R01641 (CH63R_08742), as in step 3 of reaction sequence 28.
Step 12: D-Ribose 5-phosphate <=> D-Ribulose 5-phosphate. Reaction R01056 (CH63R_04907, CH63R_12166), as in step 5 of reaction sequence 28.
Step 13: From the product of step 11: D-Xylulose 5-phosphate <=> D-Ribulose 5-phosphate. Reaction R01529 (CH63R_11804), as in step 4 of reaction sequence 28.
Step 14: D-Ribulose 5-phosphate <=> D-Ribulose 1,5-bisphosphate. Reaction R01523.

## Reaction sequence 69 (genes listed for only part of it)
Step 1: GTP <=> Formamidopyrimidine nucleoside triphosphate. GTP + H2O <=> Formamidopyrimidine nucleoside triphosphate (R00428, EC 3.5.4.16). Catalysed by GTP cyclohydrolase IA: CH63R_03603.
Step 2: Formamidopyrimidine nucleoside triphosphate <=> 2,5-Diaminopyrimidine nucleoside triphosphate. Formamidopyrimidine nucleoside triphosphate + H2O <=> 2,5-Diaminopyrimidine nucleoside triphosphate + Formate (R05046, EC 3.5.4.16). Catalysed by GTP cyclohydrolase IA: CH63R_03603.
Step 3: 2,5-Diaminopyrimidine nucleoside triphosphate <=> 2,5-Diamino-6-(5'-triphosphoryl-3',4'-trihydroxy-2'-oxopentyl)-amino-4-oxopyrimidine (R05048, EC 3.5.4.16). Catalysed by GTP cyclohydrolase IA: CH63R_03603.
Step 4: 2,5-Diamino-6-(5'-triphosphoryl-3',4'-trihydroxy-2'-oxopentyl)-amino-4-oxopyrimidine <=> 7,8-Dihydroneopterin 3'-triphosphate. 7,8-Dihydroneopterin 3'-triphosphate + H2O <=> 2,5-Diamino-6-(5'-triphosphoryl-3',4'-trihydroxy-2'-oxopentyl)-amino-4-oxopyrimidine (R04639, EC 3.5.4.16). Catalysed by GTP cyclohydrolase IA: CH63R_03603.
Step 5: 7,8-Dihydroneopterin 3'-triphosphate <=> Dihydroneopterin phosphate. Reaction R04638.
Step 6: Dihydroneopterin phosphate <=> 7,8-Dihydroneopterin. Reaction R04621.
* Alternative to steps 5-6: 7,8-Dihydroneopterin 3'-triphosphate <=> 7,8-Dihydroneopterin. 7,8-Dihydroneopterin 3'-triphosphate + 3 H2O <=> 7,8-Dihydroneopterin + 3 Orthophosphate (R04620, EC 3.1.3.1). Catalysed by alkaline phosphatase: CH63R_01198, CH63R_02002; alkaline phosphatase D: CH63R_00264, CH63R_01493, CH63R_04119.
Step 7: 7,8-Dihydroneopterin <=> 6-(Hydroxymethyl)-7,8-dihydropterin. Reaction R03504.
Step 8: 6-(Hydroxymethyl)-7,8-dihydropterin <=> 6-Hydroxymethyl-7,8-dihydropterin diphosphate. ATP + 6-(Hydroxymethyl)-7,8-dihydropterin <=> AMP + 6-Hydroxymethyl-7,8-dihydropterin diphosphate (R03503, EC 2.7.6.3). Catalysed by 2-amino-4-hydroxy-6-hydroxymethyldihydropteridine diphosphokinase / dihydropteroate synthase: CH63R_07826.
Step 9: From the product of step 7: 6-(Hydroxymethyl)-7,8-dihydropterin <=> Dihydropteroate. 6-(Hydroxymethyl)-7,8-dihydropterin + 4-Aminobenzoate <=> Dihydropteroate + H2O (R03066, EC 2.5.1.15). Catalysed by 2-amino-4-hydroxy-6-hydroxymethyldihydropteridine diphosphokinase / dihydropteroate synthase: CH63R_07826.
Step 10: From the product of step 8: 6-Hydroxymethyl-7,8-dihydropterin diphosphate <=> Dihydropteroate. 6-Hydroxymethyl-7,8-dihydropterin diphosphate + 4-Aminobenzoate <=> Diphosphate + Dihydropteroate (R03067, EC 2.5.1.15). Catalysed by 2-amino-4-hydroxy-6-hydroxymethyldihydropteridine diphosphokinase / dihydropteroate synthase: CH63R_07826.
Step 11: Dihydropteroate <=> Dihydrofolate. ATP + Dihydropteroate + L-Glutamate <=> ADP + Orthophosphate + Dihydrofolate (R02237, EC 6.3.2.12, 6.3.2.17). Catalysed by folylpolyglutamate synthase: CH63R_05632; dihydrofolate synthase: CH63R_08690.
Step 12: Dihydrofolate <=> Tetrahydrofolate. Tetrahydrofolate + NAD+ <=> Dihydrofolate + NADH + H+ (R00936, EC 1.5.1.3). Catalysed by dihydrofolate reductase: CH63R_02708. Alternatively: Tetrahydrofolate + NADP+ <=> Dihydrofolate + NADPH + H+ (R00939, EC 1.5.1.3). Catalysed by dihydrofolate reductase: CH63R_02708.

## Reaction sequence 70 (genes listed for only part of it)
Step 1: beta-D-Glucose 6-phosphate <=> D-Glucono-1,5-lactone 6-phosphate. Reaction R02736 or R10907.
Step 2: D-Glucono-1,5-lactone 6-phosphate <=> 6-Phospho-D-gluconate. D-Glucono-1,5-lactone 6-phosphate + H2O <=> 6-Phospho-D-gluconate (R02035, EC 3.1.1.31). Catalysed by 6-phosphogluconolactonase: CH63R_02859.
Step 3: 6-Phospho-D-gluconate <=> D-Ribulose 5-phosphate. 6-Phospho-D-gluconate + NADP+ <=> D-Ribulose 5-phosphate + CO2 + NADPH + H+ (R01528, EC 1.1.1.44). Catalysed by 6-phosphogluconate dehydrogenase: CH63R_00586. Alternatively: 6-Phospho-D-gluconate + NAD+ <=> D-Ribulose 5-phosphate + CO2 + NADH + H+ (R10221, EC 1.1.1.343). Catalysed by 6-phosphogluconate dehydrogenase: CH63R_00586.

The pathway described above: Metabolic pathways - Colletotrichum higginsianum
KEGG pathway chig01100
